Pathway: Ribosome - Cereibacter sphaeroides ATCC 17029
KEGG pathway rsh03010
Organism: Cereibacter sphaeroides ATCC 17029 (Prokaryotes > Bacteria > Alphaproteobacteria > Cereibacter)
Genes are placed on KEGG's reference pathway by orthology. The organism may not use every step.
Class: Genetic Information Processing > Translation

Genes
  Rsph17029_3275: SSU ribosomal protein S1P [K02945]
  Rsph17029_1433: SSU ribosomal protein S2P [K02967]
  Rsph17029_0367: SSU ribosomal protein S3P [K02982]
  Rsph17029_0958: SSU ribosomal protein S4P [K02986]
  Rsph17029_0378: SSU ribosomal protein S5P [K02988]
  Rsph17029_1772: SSU ribosomal protein S6P [K02990]
  Rsph17029_0343: SSU ribosomal protein S7P [K02992]
  Rsph17029_0357: SSU ribosomal protein S7P [K02992]
  Rsph17029_0375: SSU ribosomal protein S8P [K02994]
  Rsph17029_1650: SSU ribosomal protein S9P [K02996]
  Rsph17029_0360: SSU ribosomal protein S10P [K02946]
  Rsph17029_0384: SSU ribosomal protein S11P [K02948]
  Rsph17029_0342: SSU ribosomal protein S12P [K02950]
  Rsph17029_0356: SSU ribosomal protein S12P [K02950]
  Rsph17029_0383: SSU ribosomal protein S13P [K02952]
  Rsph17029_0374: SSU ribosomal protein S14P [K02954]
  Rsph17029_2773: SSU ribosomal protein S15P [K02956]
  Rsph17029_2709: SSU ribosomal protein S16P [K02959]
  Rsph17029_0370: SSU ribosomal protein S17P [K02961]
  Rsph17029_1773: SSU ribosomal protein S18P [K02963]
  Rsph17029_0365: SSU ribosomal protein S19P [K02965]
  Rsph17029_0010: SSU ribosomal protein S20P [K02968]
  Rsph17029_2373: SSU ribosomal protein S21P [K02970]
  Rsph17029_0336: LSU ribosomal protein L1P [K02863]
  Rsph17029_0350: LSU ribosomal protein L1P [K02863]
  Rsph17029_0364: LSU ribosomal protein L2P [K02886]
  Rsph17029_0361: LSU ribosomal protein L3P [K02906]
  Rsph17029_0362: LSU ribosomal protein L4P [K02926]
  Rsph17029_0373: LSU ribosomal protein L5P [K02931]
  Rsph17029_0376: LSU ribosomal protein L6P [K02933]
  Rsph17029_0338: LSU ribosomal protein L12P [K02935]
  Rsph17029_0352: LSU ribosomal protein L12P [K02935]
  Rsph17029_1774: LSU ribosomal protein L9P [K02939]
  Rsph17029_0337: LSU ribosomal protein L10P [K02864]
  Rsph17029_0351: LSU ribosomal protein L10P [K02864]
  Rsph17029_0335: LSU ribosomal protein L11P [K02867]
  Rsph17029_0349: LSU ribosomal protein L11P [K02867]
  Rsph17029_1651: LSU ribosomal protein L13P [K02871]
  Rsph17029_0371: LSU ribosomal protein L14P [K02874]
  Rsph17029_0380: LSU ribosomal protein L15P [K02876]
  Rsph17029_0368: LSU ribosomal protein L16P [K02878]
  Rsph17029_0386: LSU ribosomal protein L17P [K02879]
  Rsph17029_0377: LSU ribosomal protein L18P [K02881]
  Rsph17029_2705: LSU ribosomal protein L19P [K02884]
  Rsph17029_0410: LSU ribosomal protein L20P [K02887]
  Rsph17029_3511: LSU ribosomal protein L21P [K02888]
  Rsph17029_0366: LSU ribosomal protein L22P [K02890]
  Rsph17029_0363: LSU ribosomal protein L23P [K02892]
  Rsph17029_0372: LSU ribosomal protein L24P [K02895]
  Rsph17029_2485: LSU ribosomal protein L25P [K02897]
  Rsph17029_3512: LSU ribosomal protein L27P [K02899]
  Rsph17029_0726: LSU ribosomal protein L28P [K02902]
  Rsph17029_0369: LSU ribosomal protein L29P [K02904]
  Rsph17029_0379: LSU ribosomal protein L30P [K02907]
  Rsph17029_2704: LSU ribosomal protein L31P [K02909]
  Rsph17029_1272: LSU ribosomal protein L32P [K02911]
  Rsph17029_0534: LSU ribosomal protein L33P [K02913]
  Rsph17029_2720: LSU ribosomal protein L34P [K02914]
  Rsph17029_0411: LSU ribosomal protein L35P [K02916]
  Rsph17029_0066: LSU ribosomal protein L36P [K02919]
  Rsph17029_R0002: 16S ribosomal RNA [K01977]
  Rsph17029_R0050: 16S ribosomal RNA [K01977]
  Rsph17029_R0057: 16S ribosomal RNA [K01977]
  Rsph17029_R0063: 16S ribosomal RNA [K01977]
  Rsph17029_R0005: 23S ribosomal RNA [K01980]
  Rsph17029_R0066: 23S ribosomal RNA [K01980]
  Rsph17029_R0053: 23S ribosomal RNA [K01980]
  Rsph17029_R0060: 23S ribosomal RNA [K01980]
  Rsph17029_R0006: 5S ribosomal RNA [K01985]
  Rsph17029_R0067: 5S ribosomal RNA [K01985]
  Rsph17029_R0061: 5S ribosomal RNA [K01985]
  Rsph17029_R0054: 5S ribosomal RNA [K01985]
